_temp (cnapy-org/metabolic-pathway-maps): Murein Biosynthesis
Organism: Escherichia coli str. K-12 substr. MG1655
15 reactions and 10 genes.

reaction | equation | compartment | EC | gene rule | PMID
MPTG: Murein polymerizing transglycosylase | 2 Undecaprenyl-diphospho-N-acetylmuramoyl-(N-acetylglucosamine)-L-ala-D-glu-meso-2,6-diaminopimeloyl-D-ala-D-ala [cytosol] → 2 Undecaprenyl diphosphate [cytosol] + Two linked disacharide pentapeptide murein units (uncrosslinked, middle of chain) [periplasm] | several | - | (mrcB [b0149] and murJ [b1069]) or (mrcA [b3396] and murJ [b1069]) or (murJ [b1069] and pbpC [b2519]) | -
MPTG2: Murein polymerizing transglycosylase 2 (three linked units) | Undecaprenyl-diphospho-N-acetylmuramoyl-(N-acetylglucosamine)-L-ala-D-glu-meso-2,6-diaminopimeloyl-D-ala-D-ala [cytosol] + Two linked disacharide pentapeptide murein units (uncrosslinked, middle of chain) [periplasm] → Undecaprenyl diphosphate [cytosol] + Three linked disacharide pentapeptide murein units (uncrosslinked, middle of chain) [periplasm] | several | - | (mrcB [b0149] and murJ [b1069]) or (mrcA [b3396] and murJ [b1069]) or (murJ [b1069] and pbpC [b2519]) | -
MCTP2App: Murein crosslinking transpeptidase 1A:(A2pm->D-ala) (periplasm) | Three linked disacharide pentapeptide murein units (uncrosslinked, middle of chain) → Three disacharide linked murein units (pentapeptide crosslinked tetrapeptide (A2pm->D-ala) tetrapeptide corsslinked tetrapeptide (A2pm->D-ala)) (middle of chain) + 2 D-Alanine | periplasm | - | mrcA [b3396] or ftsI [b0084] or mrdA [b0635] or mrcB [b0149] | -
MDDCP2pp: Murein D,D-carboxypeptidase (murein5px4px4p) (periplasm) | H2O + Three disacharide linked murein units (pentapeptide crosslinked tetrapeptide (A2pm->D-ala) tetrapeptide corsslinked tetrapeptide (A2pm->D-ala)) (middle of chain) → Three disacharide linked murein units (tetrapeptide crosslinked tetrapeptide (A2pm->D-ala) & tetrapeptide corsslinked tetrapeptide (A2pm->D-ala)) (middle of chain) + D-Alanine | periplasm | 3.4.16.4 | dacC [b0839] or dacA [b0632] or dacB [b3182] or dacD [b2010] | -
MCTP1App: Murein crosslinking transpeptidase 1A:(A2pm->D-ala) (periplasm) | Two linked disacharide pentapeptide murein units (uncrosslinked, middle of chain) → Two disacharide linked murein units, pentapeptide crosslinked tetrapeptide (A2pm->D-ala) (middle of chain) + D-Alanine | periplasm | - | mrcB [b0149] or ftsI [b0084] or mrdA [b0635] or mrcA [b3396] | -
MLDCP1App: Murein L,D-carboxypeptidase (murein5px4p) (periplasm) | H2O + Two disacharide linked murein units, pentapeptide crosslinked tetrapeptide (A2pm->D-ala) (middle of chain) → Two disacharide linked murein units, tripeptide crosslinked tetrapeptide (A2pm->D-ala) (middle of chain) + D-Alanyl-D-alanine | periplasm | 3.4.17.13 | - | -
MDDCP1pp: Murein D,D-carboxypeptidase (murein5px4p) (periplasm) | H2O + Two disacharide linked murein units, pentapeptide crosslinked tetrapeptide (A2pm->D-ala) (middle of chain) → Two disacharide linked murein units, tetrapeptide corsslinked tetrapeptide (A2pm->D-ala) (middle of chain) + D-Alanine | periplasm | 3.4.16.4 | dacC [b0839] or dacA [b0632] or dacB [b3182] or dacD [b2010] | -
MLDCP2App: Murein L,D-carboxypeptidase (murein5p5p) (periplasm) | H2O + Two linked disacharide pentapeptide murein units (uncrosslinked, middle of chain) → Two linked disacharide pentapeptide and tripeptide murein units (uncrosslinked, middle of chain) + D-Alanyl-D-alanine | periplasm | 3.4.17.13 | - | -
MDDCP5pp: Murein D,D-carboxypeptidase (murein5p3p) (periplasm) | H2O + Two linked disacharide pentapeptide and tripeptide murein units (uncrosslinked, middle of chain) → Two linked disacharide tetrapeptide and tripeptide murein units (uncrosslinked, middle of chain) + D-Alanine | periplasm | 3.4.16.4 | dacC [b0839] or dacA [b0632] or dacB [b3182] or dacD [b2010] | -
MLDCP2Bpp: Murein L,D-carboxypeptidase (murein4p3p) (periplasm) | H2O + Two linked disacharide tetrapeptide and tripeptide murein units (uncrosslinked, middle of chain) → Two linked disacharide tripeptide murein units (uncrosslinked, middle of chain) + D-Alanine | periplasm | 3.4.17.13 | - | -
MCTP1Bpp: Murein crosslinking transpeptidase 1B:(A2pm->A2pm) (periplasm) | Two linked disacharide pentapeptide murein units (uncrosslinked, middle of chain) → Two disacharide linked murein units, pentapeptide corsslinked tripeptide (A2pm->A2pm) (middle of chain) + D-Alanyl-D-alanine | periplasm | - | mrcB [b0149] or mrcA [b3396] | -
MLDCP3App: Murein L,D-carboxypeptidase (murein5px3p) (periplasm) | H2O + Two disacharide linked murein units, pentapeptide corsslinked tripeptide (A2pm->A2pm) (middle of chain) → Two disacharide linked murein units, tripeptide crosslinked tripeptide (A2pm->A2pm) (middle of chain) + D-Alanyl-D-alanine | periplasm | 3.4.17.13 | - | -
MDDCP3pp: Murein D,D-carboxypeptidase (murein5p5p) (periplasm) | H2O + Two linked disacharide pentapeptide murein units (uncrosslinked, middle of chain) → Two linked disacharide pentapeptide and tetrapeptide murein units (uncrosslinked, middle of chain) + D-Alanine | periplasm | 3.4.16.4 | dacC [b0839] or dacA [b0632] or dacB [b3182] or dacD [b2010] | -
MDDCP4pp: Murein D,D-carboxypeptidase (murein5p4p) (periplasm) | H2O + Two linked disacharide pentapeptide and tetrapeptide murein units (uncrosslinked, middle of chain) → Two linked disacharide tetrapeptide murein units (uncrosslinked, middle of chain) + D-Alanine | periplasm | 3.4.16.4 | dacC [b0839] or dacA [b0632] or dacB [b3182] or dacD [b2010] | -
MLDCP1Bpp: Murein L,D-carboxypeptidase (murein4p4p) (periplasm) | Two linked disacharide tetrapeptide murein units (uncrosslinked, middle of chain) + H2O → D-Alanine + Two linked disacharide tetrapeptide and tripeptide murein units (uncrosslinked, middle of chain) | periplasm | 3.4.17.13 | - | -